Arachidonic acid metabolism in Psychroflexus torquis (strain ATCC 700755 / ACAM 623)
Subsystem of Path2Models BMID000000142703, a genome-scale metabolic model of Psychroflexus torquis (strain ATCC 700755 / ACAM 623). It holds 4 reactions and 4 genes.
The model assigns no subsystems; reactions are grouped by the KEGG pathway of their KEGG reaction, so a group may be only a fragment of its pathway. Arrows are two-way because the pipeline did not curate directions.

1. Glutathione: 15-HPETE oxidoreductase (MNXR17089_i), EC 1.11.1.9
   15(S)-HPETE(1-) + 2 glutathione <-> glutathione disulfide(2-) + H2O + 15(S)-HETE(1-)  (intracellular)
   Genes: P700755_003056

2. Glutathione: 5-HPETE oxidoreductase (MNXR60350_i), EC 1.11.1.9
   2 glutathione + 5(S)-HPTE <-> glutathione disulfide(2-) + H2O + 5-hydroxy-6E,8Z,11Z,14Z-icosatetraenoate  (intracellular)
   Genes: P700755_003056

3. Phosphatidylcholine 2-acylhydrolase (MNXR48431_i), EC 3.1.1.4
   arachidonate + 1-acylglycerophosphocholine <-> a 1,2-diacyl-sn-glycero-3-phosphocholine + H2O  (intracellular)
   Genes: P700755_000039

4. (5-Glutamyl)-peptide:amino-acid 5-glutamyltransferase (MNXR59551_i), EC 2.3.2.2
   H(+) + an L-amino acid + leukotriene C4 <-> 5-L-glutamyl amino acid + leukotriene D4  (intracellular)
   Genes: P700755_000241 or P700755_001566

Genes: P700755_003056, P700755_000039, P700755_000241, P700755_001566